Lipoic acid metabolism in Enterobacter asburiae (strain LF7a)
Subsystem of Path2Models BMID000000141014, a genome-scale metabolic model of Enterobacter asburiae (strain LF7a). It holds 6 reactions and 3 genes.
The model assigns no subsystems; reactions are grouped by the KEGG pathway of their KEGG reaction, so a group may be only a fragment of its pathway. Arrows are two-way because the pipeline did not curate directions.

- AMP + a [lipoyl-carrier protein] N6-lipoyl-L-lysine ⇌ lipoyl-AMP(1-) + apoprotein in the intracellular. R07771 (EC 2.7.7.63), encoded by Entas_0591.
- H(+) + lipoate + ATP ⇌ diphosphate(3-) + lipoyl-AMP(1-) in the intracellular. ATP:lipoate adenylyltransferase (EC 2.7.7.63), encoded by Entas_0591.
- holo-[acyl-carrier protein] + a [lipoyl-carrier protein] N6-lipoyl-L-lysine ⇌ Lipoyl-[acp] + apoprotein in the intracellular. lipoyl-[acp]:protein N6-lipoyltransferase (EC 2.3.1.181), encoded by Entas_1145.
- 2 5'-deoxyadenosine + 2 L-methionine zwitterion + Lipoyl-[acp] ⇌ 2 S-adenosyl-L-methionine + 2 a sulfur acceptor + octanoyl-[acyl-carrier protein] in the intracellular. octanoyl-[acp]:sulfur sulfurtransferase (EC 2.8.1.8), encoded by Entas_1143.
- 2 5'-deoxyadenosine + 2 L-methionine zwitterion + a [lipoyl-carrier protein] N6-lipoyl-L-lysine ⇌ 2 S-adenosyl-L-methionine + Protein N6-(octanoyl)lysine + 2 a sulfur acceptor in the intracellular. protein N6-(octanoyl)lysine:sulfur sulfurtransferase (EC 2.8.1.8), encoded by Entas_1143.
- apoprotein + octanoyl-[acyl-carrier protein] ⇌ Protein N6-(octanoyl)lysine + holo-[acyl-carrier protein] in the intracellular. octanoyl-[acp]:protein N6-octanoyltransferase (EC 2.3.1.181), encoded by Entas_1145.